Lactobacillus mellis strain Hon2 (Tjmoutinho/Lactobacillus): Exchange and demand reactions
Organism: Bombilactobacillus mellis
92 reactions.

Boundary reactions, extracellular, both ways: H+; L-methionine R-oxide; Pb; Glycine; L-alanylglycine; ala-L-Thr-L; Putrescine; ala-L-glu-L; Salicin; Cd2+; GLUM; D-Fructose; H2O; Cu2+; Glycerol-3-phosphate; D-Mannitol; Cys-Gly; Maltose; Glycerol; Gly-Met; Phosphate; L-Methionine; Zn2+; ala-L-asp-L; Sucrose; Dulcose; 2-keto-3-deoxygluconate; Gly-Phe; D-Serine; L-Serine; D-Methionine; N-Acetyl-D-glucosamine; Butyro-betaine; Gly-Cys; Ursin; XAN; Gly-Gln; Sorbitol; D-Alanine; Mg; D-Mannose; Ornithine; L-Lysine; BET; Gly-Tyr; fe3; Na+; Mn2+; Co2+; ARSENOBETAINE; L-Methionine S-oxide; Hg2+; Ala-Leu; Aminoethanol; gly-asp-L; D-Glucose; TRHL; HYXN; crotonobetaine; gly-pro-L; Gly-Leu; O2; gly-glu-L; Ala-Gln; Uracil; met-L-ala-L; gly-asn-L; K+; LACT; Ala-His; CELB; L-Inositol; CO2; Thymidine; L-Isoleucine; ocdca; Cobinamide; Folate; Cl-; Spermidine; L-Valine; NADP; Thiamin; Sulfate; Heme; Ca2+; Riboflavin; Guanosine; Menaquinone 7; L-Tryptophan; CoA.

Boundary reactions, cytosol, both ways: Biomass.